A KEGG organism pathway
Organism: Stenotrophomonas maltophilia JV3 (Prokaryotes > Bacteria > other Gammaproteobacteria > Stenotrophomonas)
Genes are placed on KEGG's reference pathway by orthology. The organism may not use every step.

Genes:
* BurJV3_3742: RNA pyrophosphohydrolase [K08311; EC 3.6.1.-]
* BurJV3_2695: ribonuclease, Rne/Rng family [K08300; EC 3.1.26.12]
* BurJV3_3708: ATP-dependent RNA helicase rhlB [K03732; EC 5.6.2.7]
* BurJV3_1508: Enolase [K01689; EC 4.2.1.11]
* BurJV3_2836: Polyribonucleotide nucleotidyltransferase [K00962; EC 2.7.7.8]
* BurJV3_0498: DEAD/DEAH box helicase domain protein [K11927; EC 5.6.2.7]
* BurJV3_1283: ribonuclease R [K12573; EC 3.1.13.1]
* BurJV3_1214: DEAD/DEAH box helicase domain protein [K05592; EC 5.6.2.7]
* BurJV3_3131: ATP-dependent DNA helicase RecQ [K03654; EC 5.6.2.4]
* BurJV3_3710: transcription termination factor Rho [K03628]
* BurJV3_1643: Chaperone protein dnaK [K04043]
* BurJV3_3662: 60 kDa chaperonin [K04077; EC 5.6.1.7]
* BurJV3_1527: Protein hfq [K03666]
* BurJV3_0827: Polyphosphate kinase [K00937; EC 2.7.4.1]
* BurJV3_0729: polyphosphate kinase 2 [K22468; EC 2.7.4.34]
* BurJV3_1563: poly(A) polymerase [K00970; EC 2.7.7.19]

This pathway is RNA degradation - Stenotrophomonas maltophilia JV3.
KEGG pathway buj03018
Class: Genetic Information Processing > Folding, sorting and degradation

The correct processing, quality control and turnover of cellular RNA molecules are critical to many aspects in the expression of genetic information. In eukaryotes, two major pathways of mRNA decay exist and both pathways are initiated by poly(A) shortening of the mRNA. In the 5' to 3' pathway, this is followed by decapping which then permits the 5' to 3' exonucleolytic degradation of transcripts. In the 3' to 5' pathway, the exosome, a large multisubunit complex, plays a key role. The exosome exists in archaeal cells, too. In bacteria, endoribonuclease E, a key enzyme involved in RNA decay and processing, organizes a protein complex called degradosome. RNase E or R interacts with the phosphate-dependent exoribonuclease polynucleotide phosphorylase, DEAD-box helicases, and additional factors in the RNA-degrading complex.
